Escherichia coli str. K-12 substr. MG1655 merged with RP_model_1_1 (brsynth/rptools): seed:NAD and NADP cofactor biosynthesis global/Tryptophan and PRPP to NAD
Organism: Escherichia coli K-12
9 reactions and 10 genes.
The model file names no subsystems; reactions are grouped by the subsystem or pathway that their identifiers have in BiGG, VMH, KEGG or MetaCyc, so a group may be only a fragment of its pathway.

- H2O + nicotinamide -> NH4(+) + nicotinate in the cytoplasm. R1AB5D34A (EC 3.5.1.19), encoded by PNCA_ECOLI. Rhea 14545, 14546; KEGG R01268; MetaNetX MNXR101977.
- NH4(+) + ATP + deamido-NAD(+) -> H(+) + diphosphate + AMP + NAD(+) in the cytoplasm. RF4D371BC (EC 6.3.1.5, 6.3.5.1), encoded by NADE_ECOLI. Rhea 21188, 21189; KEGG R00189; MetaNetX MNXR101897.
- ATP + NAD(+) -> H(+) + NADP(+) + ADP in the cytoplasm. R3FB7A5C0 (EC 2.7.1.23), encoded by NADK_ECOLI. Rhea 18629, 18630; KEGG R00104; MetaNetX MNXR101882.
- H2O + NAD(+) -> 2 H(+) + AMP + beta-nicotinamide D-ribonucleotide in the cytoplasm. R5DC2DBC2 (EC 3.6.1.22, 3.6.1.9), encoded by DNLJ_ECOLI or NUDC_ECOLI. Rhea 11800, 11801; KEGG R00103; MetaNetX MNXR101861.
- H(+) + ATP + beta-nicotinamide D-ribonucleotide -> diphosphate + NAD(+) in the cytoplasm. RCB21E906 (EC 2.7.7.1, 2.7.7.18), encoded by NADD_ECOLI or NADR_ECOLI. Rhea 21360, 21361; KEGG R00137; MetaNetX MNXR95841.
- O2 + L-aspartate -> H2O2 + iminosuccinate in the cytoplasm. RE5F51FCF (EC 1.4.3.16), encoded by NADB_ECOLI. Rhea 25876, 25877; KEGG R00481; MetaNetX MNXR96094.
- iminosuccinate + dihydroxyacetone phosphate -> H(+) + 2 H2O + quinolinate + phosphate in the cytoplasm. RB47E9088 (EC 2.5.1.72), encoded by NADA_ECOLI. Rhea 25888, 25889; KEGG R04292; MetaNetX MNXR103400.
- 2 H(+) + quinolinate + 5-phospho-alpha-D-ribose 1-diphosphate -> diphosphate + CO2 + nicotinate beta-D-ribonucleotide in the cytoplasm. R5C5A25C0 (EC 2.4.2.19), encoded by NADC_ECOLI. Rhea 12733, 12734; KEGG R03348; MetaNetX MNXR101980.
- diphosphate + deamido-NAD(+) <-> H(+) + nicotinate beta-D-ribonucleotide + ATP in the cytoplasm. RF1991C64 (EC 2.7.7.1, 2.7.7.18), encoded by NADD_ECOLI. Rhea 22860, 22861; KEGG R03005; MetaNetX MNXR101978.

Genes: PNCA_ECOLI, NADK_ECOLI, NADC_ECOLI, DNLJ_ECOLI, NUDC_ECOLI, NADA_ECOLI, NADD_ECOLI, NADR_ECOLI, NADB_ECOLI, NADE_ECOLI